Histidine metabolism in an organism or community that the file does not name
Subsystem of GCF_916862475 (apachecolab/GEM-Generation-Pipeline), a genome-scale metabolic model of an organism or community that the file does not name. It holds 15 reactions and 16 genes.
The model file names no subsystems; reactions are grouped by the subsystem or pathway that their identifiers have in BiGG, VMH, KEGG or MetaCyc, so a group may be only a fragment of its pathway.

reaction | equation | compartment | EC | gene rule | PMID
Phosphoribosylpyrophosphate synthetase | ATP + Alpha-D-Ribose 5-phosphate <=> AMP + H+ + 5-Phospho-alpha-D-ribose 1-diphosphate | cytosol | 2.7.6.1 | WP_056863781.1 | -
ATP phosphoribosyltransferase | ATP + 5-Phospho-alpha-D-ribose 1-diphosphate => Diphosphate + 1-(5-Phosphoribosyl)-ATP | cytosol | 2.4.2.17 | WP_193666496.1 | -
Phosphoribosyl-ATP pyrophosphatase | H2O + 1-(5-Phosphoribosyl)-ATP => H+ + Diphosphate + 1-(5-Phosphoribosyl)-AMP | cytosol | 3.6.1.31 | WP_056862810.1 | -
Phosphoribosyl-AMP cyclohydrolase | H2O + 1-(5-Phosphoribosyl)-AMP => 1-(5-Phosphoribosyl)-5-[(5-phosphoribosylamino)methylideneamino]imidazole-4-carboxamide | cytosol | 3.5.4.19 | WP_056862944.1 | -
1-(5-phosphoribosyl)-5-[(5-phosphoribosylamino)methylideneamino)imidazole-4-carboxamide isomerase | 1-(5-Phosphoribosyl)-5-[(5-phosphoribosylamino)methylideneamino]imidazole-4-carboxamide <=> 5-[(5-phospho-1-deoxyribulos-1-ylamino)methylideneamino]-1-(5-phosphoribosyl)imidazole-4-carboxamide | cytosol | 5.3.1.16 | WP_056862522.1 | -
Imidazole-glycerol-3-phosphate synthase | L-Glutamine + 5-[(5-phospho-1-deoxyribulos-1-ylamino)methylideneamino]-1-(5-phosphoribosyl)imidazole-4-carboxamide => 5-Amino-1-(5-Phospho-D-ribosyl)imidazole-4-carboxamide + D-erythro-1-(Imidazol-4-yl)glycerol 3-phosphate + L-Glutamate + H+ | cytosol | 2.4.2.-, 4.1.3.- | WP_056862523.1 and WP_056904509.1 | -
Imidazoleglycerol-phosphate dehydratase | D-erythro-1-(Imidazol-4-yl)glycerol 3-phosphate => H2O + 3-(Imidazol-4-yl)-2-oxopropyl phosphate | cytosol | 4.2.1.19 | WP_193664638.1 | -
Histidinol-phosphate transaminase | L-Glutamate + 3-(Imidazol-4-yl)-2-oxopropyl phosphate => 2-Oxoglutarate + L-Histidinol phosphate | cytosol | 2.6.1.9 | WP_228942647.1 or WP_228942887.1 | -
Histidinol-phosphatase | H2O + L-Histidinol phosphate => L-Histidinol + Phosphate | cytosol | 3.1.3.15 | WP_056864081.1 or WP_193664638.1 | -
Histidinol dehydrogenase | H2O + L-Histidinol + 2 NAD+ => 3 H+ + L-Histidine + 2 NADH | cytosol | 1.1.1.23 | WP_228942888.1 | -
Histidase r | L-Histidine => Ammonium + Urocanate | cytosol | 4.3.1.3 | WP_228941577.1 | -
Urocanase | H2O + Urocanate => 4-Imidazolone-5-propanoate | cytosol | 4.2.1.49 | WP_228941578.1 | -
Imidazolonepropionase | 4-Imidazolone-5-propanoate + H2O => N-Formimidoyl-L-glutamate | cytosol | 3.5.2.7 | WP_228941588.1 | -
N formimino L glutamate inimohydrolase | N-Formimidoyl-L-glutamate + H2O + H+ => N-Formyl-L-glutamate + Ammonium | cytosol | - | WP_228941587.1 | -
N Formyl L glutamate amidohydrolase | N-Formyl-L-glutamate + H2O => Formate + L-Glutamate + H+ | cytosol | - | - | -

Genes: WP_193666496.1, WP_228941587.1, WP_228941577.1, WP_228942888.1, WP_056864081.1, WP_193664638.1, WP_228942647.1, WP_228942887.1, WP_056862523.1, WP_056904509.1, WP_228941588.1, WP_056862944.1, WP_056862810.1, WP_056862522.1, WP_056863781.1, WP_228941578.1